Phosphatidylethanolamine Biosynthesis PE(20:4(5Z,8Z,11Z,14Z)/20:3(8Z,11Z,14Z)) (PW152356)

Organism: Bos taurus
Category: Metabolic
Propagated by homology from PW016436

Reactions among these elements
1. Ethanolamine + Adenosine triphosphate => O-Phosphoethanolamine + Adenosine diphosphate + Hydrogen Ion; enzyme: Choline/ethanolamine kinase
2. Cytidine triphosphate + O-Phosphoethanolamine => Pyrophosphate + CDP-ethanolamine; enzyme: Ethanolamine-phosphate cytidylyltransferase (PCYT2)
3. CDP-ethanolamine + DG(20:4(5Z,8Z,11Z,14Z)/20:3(8Z,11Z,14Z)/0:0) => Cytidine monophosphate + PE(20:4(5Z,8Z,11Z,14Z)/20:3(8Z,11Z,14Z)); enzyme: Choline/ethanolaminephosphotransferase
4. PC(20:4(5Z,8Z,11Z,14Z)/20:3(8Z,11Z,14Z)) + L-Serine => Choline + PS(20:4(5Z,8Z,11Z,14Z)/20:3(8Z,11Z,14Z)); enzyme: Phosphatidylserine synthase
5. PS(20:4(5Z,8Z,11Z,14Z)/20:3(8Z,11Z,14Z)) => PE(20:4(5Z,8Z,11Z,14Z)/20:3(8Z,11Z,14Z)) + Carbon dioxide; enzyme: Phosphatidylserine decarboxylase

Proteins
Ethanolamine-phosphate cytidylyltransferase (PCYT2, Q5EA75)

Metabolites
Adenosine diphosphate; Adenosine triphosphate; Carbon dioxide; CDP-ethanolamine; Choline; Cytidine monophosphate; Cytidine triphosphate; DG(20:4(5Z,8Z,11Z,14Z)/20:3(8Z,11Z,14Z)/0:0); Ethanolamine; Hydrogen Ion; L-Serine; O-Phosphoethanolamine; PC(20:4(5Z,8Z,11Z,14Z)/20:3(8Z,11Z,14Z)); PE(20:4(5Z,8Z,11Z,14Z)/20:3(8Z,11Z,14Z)); Phosphatidylcholine; PS(20:4(5Z,8Z,11Z,14Z)/20:3(8Z,11Z,14Z)); Pyrophosphate

Description
Phosphatidylethanolamines (PE) are a class of phospholipids that incorporate a phosphoric acid headgroup into a diacylglycerol backbone. They are the second most abundant phospholipid in eukaryotic cell membranes, and contrary to phosphatidylcholine, it is concentrated with phosphatidylserine in the cell membrane's inner leaflet. In Homo sapiens, there exist two phosphatidylethanolamine biosynthesis pathways. In the visualization, all enzymes that are dark green in colour are membrane-localized. The first pathway synthesizes phosphatidylethanolamine from ethanolamine via the Kennedy pathway. First, the cytosol-localized enzyme choline/ethanolamine kinase catalyzes the conversion of choline into phosphocholine. Second, choline-phosphate cytidylyltransferase, localized to the endoplasmic reticulum membrane, catalyzes the conversion of phosphocholine to CDP-choline. Last, choline/ethanolaminephosphotransferase catalyzes phosphatidylcholine biosynthesis from CDP-choline. It requires either magnesium or manganese ions as cofactors. Phosphatidylethanolamine is also synthesized from phosphatidylserine at the mitochondrial inner membrane by phosphatidylserine decarboxylase. Phosphatidylserine, itself, is synthesized using a base-exchange reaction with phosphatidylcholine. This reaction is catalyzed by phosphatidylserine synthase which is located in the endoplasmic reticulum membrane.